glycerol degradation I in an organism or community that the file does not name
Subsystem of output (mishakula-group/BioEMMA_article), a genome-scale metabolic model of an organism or community that the file does not name. It holds 9 reactions and 5 genes.

- ATP + Glycerol => H+ + ADP + Glycerol-3-phosphate in the cytosol. ATP:glycerol 3-phosphotransferase (EC 2.7.1.30), encoded by BJKHBEAE_03222.
- Glycerol-3-phosphate + Menaquinone 7 => Glycerone-phosphate + mql7 in the cytosol. glycerol-3-phosphate dehydrogenase (menaquinone 7) (EC 1.1.5.3), encoded by BJKHBEAE_01064 and BJKHBEAE_01065 and BJKHBEAE_01066.
- Glycerol-3-phosphate + Ubiquinone-8 => Glycerone-phosphate + Ubiquinol-8 in the cytosol. sn-glycerol 3-phosphate:ubiquinone-8 oxidoreductase (EC 1.1.5.3), encoded by BJKHBEAE_01064 and BJKHBEAE_01065 and BJKHBEAE_01066.
- Glycerol-3-phosphate + Menaquinone 8 => Glycerone-phosphate + Menaquinol 8 in the cytosol. glycerol-3-phosphate dehydrogenase (menaquinone-8) (EC 1.1.5.3), encoded by BJKHBEAE_01064 and BJKHBEAE_01065 and BJKHBEAE_01066.
- Glycerol-3-phosphate + 2-Demethylmenaquinone 8 => Glycerone-phosphate + 2-Demethylmenaquinol 8 in the cytosol. anaerobic glycerol-3-phosphate dehydrogenase (EC 1.1.5.3), encoded by BJKHBEAE_01064 and BJKHBEAE_01065 and BJKHBEAE_01066.
- Glycerol-3-phosphate + methylmenaquinone 7 => Glycerone-phosphate + methymenaquinol 7 in the cytosol. glycerol-3-phosphate dehydrogenase (methylmenaquinone 7) (EC 1.1.5.3), encoded by BJKHBEAE_01064 and BJKHBEAE_01065 and BJKHBEAE_01066.
- Glycerol-3-phosphate + Q => Glycerone-phosphate + QH2 in the cytosol. sn-glycerol 3-phosphate:ubiquinone oxidoreductase (EC 1.1.5.3), encoded by BJKHBEAE_01064 and BJKHBEAE_01065 and BJKHBEAE_01066.
- Glycerol-3-phosphate + Chinone => Glycerone-phosphate + Quinol in the cytosol. sn-glycerol 3-phosphate:quinone oxidoreductase (EC 1.1.5.3), encoded by BJKHBEAE_01064 and BJKHBEAE_01065 and BJKHBEAE_01066.
- Glycerol [cytosol] <=> Glycerol [extracellular space]. glycerol transport in/out via diffusion reversible, encoded by BJKHBEAE_03223.